One subsystem of 1496.5988.PATRIC.KEGGprot.bhi (csbl/cdifficile_diet_interactions), a genome-scale metabolic model of an organism or community that the file does not name: 15 reactions and 23 genes.
The model file names no subsystems; reactions are grouped by the subsystem or pathway that their identifiers have in BiGG, VMH, KEGG or MetaCyc, so a group may be only a fragment of its pathway.
Gene identifiers with a prefix, such as ful:C4N20_13790, appear to be sequence matches in KEGG and can belong to other species.

1. L-Arogenate hydro-lyase (decarboxylating), EC 4.2.1.51, 4.2.1.91
   Pretyrosine + H+ → L-Phenylalanine + H2O + CO2  (cytosol)
   Genes: ful:C4N20_13790 or alq:C7Y71_000395 or bbay:A4V04_08065 or lne:FZC33_18180 or cdf:CD630_18360 or fva:FV113G1_16900

2. Shikimate 5-Dehydrogenase, EC 1.1.1.25, 1.1.1.282
   Shikimate + NADP ⇌ 3-Dehydroshikimate + NADPH + H+  (cytosol)
   Genes: ptp:RCA23_c30470 or cdf:CD630_18370 or fpla:A4U99_01790 or cdf:CD630_27080

3. 3-DEHYDROQUINATE-DEHYDRATASE-RXN, EC 4.2.1.10
   5-Dehydroquinate ⇌ H2O + 3-Dehydroshikimate  (cytosol)
   Genes: cdf:CD630_22170

4. ATP:shikimate 3-phosphotransferase, EC 2.7.1.71
   ATP + Shikimate ⇌ 3-phosphoshikimate + ADP + H+  (cytosol)
   Genes: cdf:CD630_18380

5. 3-Phosphoshikimate 1-Carboxyvinyltransferase, EC 2.5.1.19
   Phosphoenolpyruvate + 3-phosphoshikimate → Phosphate + 5-O--1-Carboxyvinyl-3-phosphoshikimate  (cytosol)
   Genes: cdf:CD630_18340

6. Chorismate Synthase, EC 4.2.3.5
   5-O--1-Carboxyvinyl-3-phosphoshikimate → Phosphate + Chorismate  (cytosol)
   Genes: cdf:CD630_18350

7. ANS, EC 4.1.3.27
   Chorismate + L-Glutamine → Anthranilate + Pyruvate + L-Glutamate + H+  (cytosol)
   Genes: sen:SACE_5354 or bba:Bd0234

8. ANPRT, EC 2.4.2.18
   Anthranilate + PRPP → N-5-phosphoribosyl-anthranilate + PPi + H+  (cytosol)
   Genes: daa:AKL17_1428

9. Chorismate Pyruvate-Lyase (Amino-Accepting; Anthranilate-Forming), EC 4.1.3.27
   NH3 + Chorismate → H2O + Pyruvate + H+ + Anthranilate  (cytosol)
   Genes: sen:SACE_5354 or bba:Bd0234

10. Chorismate Mutase, EC 5.4.99.5
   Chorismate → Prephenate  (cytosol)
   Genes: cdf:CD630_18360

11. Prephenate Dehydratase, EC 4.2.1.51, 4.2.1.91
   Prephenate + H+ → Phenylpyruvate + H2O + CO2  (cytosol)
   Genes: ful:C4N20_13790 or alq:C7Y71_000395 or bbay:A4V04_08065 or lne:FZC33_18180 or cdf:CD630_18360 or fva:FV113G1_16900

12. L-arogenate:2-oxoglutarate aminotransferase, EC 2.6.1.57, 2.6.1.78
   Oxaloacetate + Pretyrosine ⇌ L-Aspartate + Prephenate  (cytosol)
   Genes: mdv:C5Q96_00430 or cdf:CD630_23820

13. Prephenate Dehydrogenase, EC 1.3.1.12
   NAD + Prephenate → NADH + CO2 + p-hydroxyphenylpyruvate  (cytosol)
   Genes: cdf:CD630_18390

14. Dahpsyn-Rxn.N, EC 2.5.1.54, 4.1.2.15
   H2O + Phosphoenolpyruvate + D-Erythrose4-phosphate → Phosphate + DAHP  (cytosol)
   Genes: cdf:CD630_18320 or cdf:CD630_14530

15. 3-Dehydroquinate-Synthase-Rxn.D, EC 4.2.3.4
   DAHP → 5-Dehydroquinate + Phosphate  (cytosol)
   Genes: cdf:CD630_18330

Subsystem: Phenylalanine, tyrosine and tryptophan biosynthesis